MegaModel for ASV00099;seqs=297837;samples=574 from 1 members (ModelSEED/MicrobiomeNotebooks): Vitamins and Cofactor Biosynthesis
Organism: Dorea longicatena DSM 13814
6 reactions and 6 genes.
The model file names no subsystems; reactions are grouped by the subsystem or pathway that their identifiers have in BiGG, VMH, KEGG or MetaCyc, so a group may be only a fragment of its pathway.

1. adenosylcobinamide-phosphate synthase, EC 6.3.1.10
   adenosyl-cobyric acid + D-1-Aminopropan-2-ol O-phosphate + ATP -> Adenosyl cobinamide phosphate + ADP + proton + hydrogenphosphate  (cytosol)
   Genes: 411462.6.232_33.peg

2. precorrin-5 C1-methyltransferase, EC 2.1.1.-
   cobalt-precorrin 5 + S-Adenosyl-L-methionine + Water -> cobalt-precorrin 6 + Acetaldehyde + S-Adenosyl-L-homocysteine + proton  (cytosol)
   Genes: 411462.6.peg.243

3. precorrin-6Y C5,15-methyltransferase (decarboxylating), EC 2.1.1.132
   cobalt-dihydro-precorrin 6 + 2 S-Adenosyl-L-methionine -> cobalt-precorrin 8 + 2 S-Adenosyl-L-homocysteine + Carbon dioxide + proton  (cytosol)
   Genes: 411462.6.239_15_21_17.peg

4. precorrin-8X methylmutase, EC 5.4.1.2
   cobalt-precorrin 8 <-> Cobyrinate  (cytosol)
   Genes: 411462.6.228_24.peg

5. Cob(II)yrinate a,c-diamide synthase (glutamine-hydrolysing), EC 6.3.1.-
   2 ATP + Cobyrinate + 2 L-glutamine + Water -> 2 ADP + Cob(II)yrinate a,c diamide + 2 L-glutamate + proton + Diphosphate  (cytosol)
   Genes: 411462.6.238_27.peg

6. cob(II)yrinic acid a,c-diamide reductase, EC 1.16.8.1
   2 Cob(II)yrinate a,c diamide + Nicotinamide adenine dinucleotide - reduced -> 2 Cob(I)yrinate a,c diamide + proton + Nicotinamide adenine dinucleotide  (cytosol)
   Genes: 411462.6.peg.238